RNA polymerase - Burkholderia mallei BMQ
KEGG pathway bmaq03020
Organism: Burkholderia mallei BMQ (Prokaryotes > Bacteria > Betaproteobacteria > Burkholderia)
The steps and any description are KEGG's general ones. This genome's genes are matched to them by orthology.
Class: Genetic Information Processing > Transcription

Genes
rpoB (DM76_1265): DNA-directed RNA polymerase, beta subunit [K03043; EC 2.7.7.6]
rpoC (DM76_1266): DNA-directed RNA polymerase, beta' subunit [K03046; EC 2.7.7.6]
rpoA (DM76_1300): DNA-directed RNA polymerase, alpha subunit [K03040; EC 2.7.7.6]
rpoZ (DM76_2345): DNA-directed RNA polymerase, omega subunit [K03060; EC 2.7.7.6]
